Novobiocin biosynthesis - Aliarcobacter butzleri ED-1
KEGG pathway abt00401
Organism: Aliarcobacter butzleri ED-1 (Prokaryotes > Bacteria > Campylobacterota > Aliarcobacter)
Derived from the reference map by orthology, which does not show that the pathway is active here.
Class: Metabolism > Biosynthesis of other secondary metabolites

## Reactions
  L-Tyrosine <=> 3-(4-Hydroxyphenyl)pyruvate. L-Tyrosine + 2-Oxoglutarate <=> 3-(4-Hydroxyphenyl)pyruvate + L-Glutamate (R00734, EC 2.6.1.1, 2.6.1.9). Catalysed by aspartate aminotransferase: ABED_0873; histidinol-phosphate aminotransferase: ABED_1933.
  Prephenate => 3-(4-Hydroxyphenyl)pyruvate. Prephenate + NAD+ <=> 3-(4-Hydroxyphenyl)pyruvate + CO2 + NADH + H+ (R01728, EC 1.3.1.12). Catalysed by prephenate dehydrogenase: ABED_1132.
